Cecum.out.p_ctg.gfa.seq.fa.len.circular.fa.045 (ParkinsonLab/ChickenGIT_modeling): 1,3-propanediol biosynthesis (engineered)
Organism: an organism or community that the file does not name
5 reactions and 2 genes.

1. D-fructose-1,6-bisphosphate D-glyceraldehyde-3-phosphate-lyase (glycerone-phosphate-forming) (rxn00786_c0), EC 4.1.2.13, 4.1.2.7
   D-fructose-1,6-bisphosphate <=> Glycerone-phosphate + Glyceraldehyde3-phosphate  (cytosol)
   Genes: Cecum_out_p_ctg_gfa_seq_fa_len_circular__1369585_1368743

2. sn-Glycerol-3-phosphate:NAD+ 2-oxidoreductase (rxn00611_c0), EC 1.1.1.94
   H+ + NADH + Glycerone-phosphate => NAD + Glycerol-3-phosphate  (cytosol)
   Genes: Cecum_out_p_ctg_gfa_seq_fa_len_circular__1186103_1185168

3. Sedoheptulose 1,7-bisphosphate D-glyceraldehyde-3-phosphate-lyase (rxn01334_c0), EC 4.1.2.13, 4.1.2.7
   Sedoheptulose 1,7-bisphosphate <=> Glycerone-phosphate + D-Erythrose4-phosphate  (cytosol)
   Genes: Cecum_out_p_ctg_gfa_seq_fa_len_circular__1369585_1368743

4. D-Fructose 1-phosphate D-glyceraldehyde-3-phosphate-lyase (rxn01870_c0), EC 4.1.2.13, 4.1.2.7
   D-fructose-1-phosphate <=> Glycerone-phosphate + D-Glyceraldehyde  (cytosol)
   Genes: Cecum_out_p_ctg_gfa_seq_fa_len_circular__1369585_1368743

5. beta-D-fructose-1,6-bisphosphate D-glyceraldehyde-3-phosphate-lyase (glycerone-phosphate-forming) (rxn15116_c0), EC 4.1.2.13, 4.1.2.7
   1,6-di-O-phosphonato-beta-D-fructofuranose <=> Glycerone-phosphate + Glyceraldehyde3-phosphate  (cytosol)
   Genes: Cecum_out_p_ctg_gfa_seq_fa_len_circular__1369585_1368743

Genes: Cecum_out_p_ctg_gfa_seq_fa_len_circular__1186103_1185168, Cecum_out_p_ctg_gfa_seq_fa_len_circular__1369585_1368743